De Novo Triacylglycerol Biosynthesis TG(8:0/18:0/16:0) (SMP0026921, PW027796)

Organism: Homo sapiens
Category: Metabolite Pathway / Metabolic

Summary
A triglyceride (TG, triacylglycerol, TAG, or triacylglyceride) is an ester derived from glycerol and three fatty acids. Triglycerides are the main constituents of body fat in humans and other animals, as well as vegetable fat. They are also present in the blood to enable the bidirectional transference of adipose fat and blood glucose from the liver, and are a major component of human skin oils. (Wikipedia) De novo biosynthesis of triglycerides is also known as the phosphatidic acid pathway, and it is mainly associated with the liver and adipose tissue. All membrane-localized enzymes are coloured dark green in the image. First, dihydroxyacetone phosphate (or glycerone phosphate) from glycolysis is used by the cytosolic enzyme glycerol-3-phosphate dehydrogenase [NAD(+)] to synthesize sn-glycerol 3-phosphate. Second, the mitochondrial outer membrane enzyme glycerol-3-phosphate acyltransferase esterifies an acyl-group to the sn-1 position of sn-glycerol 3-phosphate to form 1-acyl-sn-glycerol 3-phosphate (lysophosphatidic acid or LPA). The next three steps are localized to the endoplasmic reticulum membrane. The enzyme 1-acyl-sn-glycerol-3-phosphate acyltransferase converts LPA into phosphatidic acid (1,2-diacyl-sn-glycerol 3-phosphate) by esterifying an acyl-group to the sn-2 position of the glycerol backbone. Next, magnesium-dependent phosphatidate phosphatase catalyzes the conversion of phosphatidic acid into diacylglycerol. Last, the enzyme diacylglycerol O-acyltransferase synthesizes triacylglycerol from diacylglycerol and a fatty acyl-CoA.

Steps
1. NADH + Dihydroxyacetone phosphate + Hydrogen Ion => NAD + Glycerol 3-phosphate; catalyst: Glycerol-3-phosphate dehydrogenase [NAD(+)], cytoplasmic (GPD1)
2. Octanoyl-CoA + Glycerol 3-phosphate => Coenzyme A + LPA(8:0/0:0); catalyst: Glycerol-3-phosphate acyltransferase 1, mitochondrial (GPAM)
3. LPA(8:0/0:0) + Stearoyl-CoA => Coenzyme A + PA(8:0/18:0); catalyst: 1-acyl-sn-glycerol-3-phosphate acyltransferase alpha (AGPAT1)
4. Water + PA(8:0/18:0) => DG(8:0/18:0/0:0) + Phosphate; catalyst: Phosphatidate phosphatase LPIN1 (LPIN1)
5. DG(8:0/18:0/0:0) + Palmityl-CoA => Coenzyme A + TG(8:0/18:0/16:0); catalyst: Diacylglycerol O-acyltransferase 1 (DGAT1)

Linked pathways
Glycolysis via Dihydroxyacetone phosphate

Proteins
1-acyl-sn-glycerol-3-phosphate acyltransferase alpha (AGPAT1, Q99943); Diacylglycerol O-acyltransferase 1 (DGAT1, O75907); Glycerol-3-phosphate acyltransferase 1, mitochondrial (GPAM, Q9HCL2); Glycerol-3-phosphate dehydrogenase [NAD(+)], cytoplasmic (GPD1, P21695); Phosphatidate phosphatase LPIN1 (LPIN1, Q14693)

Metabolites
Coenzyme A; DG(8:0/18:0/0:0); Dihydroxyacetone phosphate; Glycerol 3-phosphate; Hydrogen Ion; LPA(8:0/0:0); NAD; NADH; Octanoyl-CoA; PA(8:0/18:0); Palmityl-CoA; Phosphate; Stearoyl-CoA; TG(8:0/18:0/16:0); Water

References
PMID 18238778, PMID 21873652, PMID 16214399, PMID 8944226, PMID 24549054, PMID 7772607, PMID 14702039, PMID 17974005